Vitamin B12 metabolism in Streptococcus agalactiae MRI Z1 025
Subsystem of AGORA2 Streptococcus agalactiae MRI Z1 025, a genome-scale metabolic model of Streptococcus agalactiae MRI Z1 025, version 2.01. It holds 10 reactions.

1. Cobinamide adenyltransferase (CBIAT), EC 2.5.1.17
   ATP + Cobinamide + H+ ⇌ Adenosyl cobinamide + triphosphate(5-)  (cytosol)

2. Adenosyl cobinamide kinase (ADOCBIK), EC 2.7.1.156
   Adenosyl cobinamide + ATP → Adenosyl cobinamide phosphate + ADP + H+  (cytosol)

3. Adenosyl cobinamide phosphate guanyltransferase (ACBIPGT), EC 2.7.1.156
   Adenosyl cobinamide phosphate + GTP + H+ → Adenosine-GDP-cobinamide + Diphosphate  (cytosol)

4. Adenosylcobalamin 5-phosphate synthase (ADOCBLS), EC 3.1.3.73
   Adenosine-GDP-cobinamide + N1-(alpha-D-ribosyl)-5,6-dimethylbenzimidazole → Adenosylcobalamin + GMP + H+  (cytosol)

5. Oxygen Independent coproporphyrinogen-III oxidase (CPPPGO2), EC 1.3.99.22
   2 S-Adenosyl-L-methionine + Coproporphyrinogen III → 2 CO2 + 2 5-Deoxyadenosine + 2 L-methionine + Protoporphyrinogen IX  (cytosol)

6. protoporphyrinogen oxidase (anaerobic) (PPPGO3), EC 1.3.3.4
   3 Fumarate + Protoporphyrinogen IX → Protoporphyrin + 3 Succinate  (cytosol)

7. alpha-ribazole 5-phosphate phosphatase (RZ5PP), EC 3.1.3.-
   N1-(5-Phospho-alpha-D-ribosyl)-5,6-dimethylbenzimidazole + H2O → phosphate + N1-(alpha-D-ribosyl)-5,6-dimethylbenzimidazole  (cytosol)

8. uroporphyrinogen methyltransferase (UPP3MT), EC 2.1.1.107
   2 S-Adenosyl-L-methionine + Uroporphyrinogen III → 2 S-Adenosyl-L-homocysteine + dihydrosirohydrochlorin + H+  (cytosol)

9. sirohydrochlorin dehydrogenase (NAD) (SHCHD2), EC 1.3.1.76, 2.1.1.107
   dihydrosirohydrochlorin + NAD+ → H+ + NADH + sirohydrochlorin  (cytosol)

10. sirohydrochlorin ferrochelatase (SHCHF), EC 2.1.1.107, 1.3.1.76, 4.99.1.4
   Fe2+ + sirohydrochlorin → 3 H+ + Siroheme  (cytosol)